One subsystem of Lactobacillus rhamnosus strain 526_LRHA (Tjmoutinho/Lactobacillus), a genome-scale metabolic model of Lacticaseibacillus rhamnosus: 7 reactions and 5 genes.
The model file names no subsystems; reactions are grouped by the subsystem or pathway that their identifiers have in BiGG, VMH, KEGG or MetaCyc, so a group may be only a fragment of its pathway.

1. UDP-N-acetylmuramoyl-L-alanyl-D-glutamate:L-lysine gamma-ligase (ADP-forming), EC 6.3.2.7
   ATP + L-Lysine + UDP-N-acetylmuramoyl-L-alanyl-D-glutamate <-> ADP + Phosphate + H+ + UDP-N-acetylmuramoyl-L-alanyl-D-glutamyl-L-lysine  (cytosol)
   Genes: 47715__SBML_DOThSBML_DOT__peg_._50

2. Undecaprenyl-diphosphate phosphohydrolase, EC 3.6.1.27
   H2O + Bactoprenyl diphosphate -> Phosphate + 2 H+ + Undecaprenylphosphate  (cytosol)
   Genes: 47715__SBML_DOThSBML_DOT__peg_._3065

3. UDPMurAc(oyl-L-Ala-D-gamma-Glu-L-Lys-D-Ala-D-Ala):undecaprenyl-phosphate phospho-N-acetylmuramoyl-pentapeptide-transferase, EC 2.7.8.13
   Undecaprenylphosphate + UDPMurAc(oyl-L-Ala-D-gamma-Glu-L-Lys-D-Ala-D-Ala) <-> UMP + MurAc(oyl-L-Ala-D-gamma-Glu-L-Lys-D-Ala-D-Ala)-diphospho- undecaprenol  (cytosol)
   Genes: 47715__SBML_DOThSBML_DOT__peg_._2438

4. UDP-N-acetylmuramoyl-L-alanyl-gamma-D-glutamyl-meso-2,6-diaminopimeloyl-D-alanyl-D-alanine:undecaprenyl-phosphate phospho-N-acetylmuramoyl-pentapeptide-transferase, EC 2.7.8.13
   Undecaprenylphosphate + UDP-N-acetylmuramoyl-L-alanyl-D-glutamyl-6-carboxy-L-lysyl-D-alanyl- D-alanine <-> UMP + Undecaprenyl-diphospho-N-acetylmuramoyl-L-alanyl-D-glutamyl-meso-2-6-diaminopimeloyl-D-alanyl-D-alanine  (cytosol)
   Genes: 47715__SBML_DOThSBML_DOT__peg_._2438

5. UDP-N-acetyl-D-glucosamine:undecaprenyl-diphospho-N-acetylmuramoyl-L-alanyl-gamma-D-glutamyl-meso-2,6-diaminopimeloyl-D-alanyl-D-alanine 4-beta-N-acetylglucosaminlytransferase, EC 2.4.1.227
   UDP-N-acetylglucosamine + Undecaprenyl-diphospho-N-acetylmuramoyl-L-alanyl-D-glutamyl-meso-2-6-diaminopimeloyl-D-alanyl-D-alanine <-> UDP + Undecaprenyl-diphospho-N-acetylmuramoyl--N-acetylglucosamine-L-ala-D-glu-meso-2-6-diaminopimeloyl-D-ala-D-ala  (cytosol)
   Genes: 47715__SBML_DOThSBML_DOT__peg_._2436

6. UDP-N-acetyl-D-glucosamine:N-acetyl-alpha-D-muramyl(oyl-L-Ala-gamma-D-Glu-L-Lys-D-Ala-D-Ala)-diphosphoundecaprenol 4-beta-N-acetylglucosaminlytransferase, EC 2.4.1.227
   UDP-N-acetylglucosamine + MurAc(oyl-L-Ala-D-gamma-Glu-L-Lys-D-Ala-D-Ala)-diphospho- undecaprenol <-> UDP + Undecaprenyl-diphospho-N-acetylmuramoyl-(N-acetylglucosamine)-L-alanyl-gamma-D-glutamyl-L-lysyl-D-alanyl-D-alanine  (cytosol)
   Genes: 47715__SBML_DOThSBML_DOT__peg_._2436

7. Undecaprenyl-diphospho-N-acetylmuramoyl-(N-acetylglucosamine)-L-alanyl-gamma-D-glutamyl-L-lysyl-D-alanyl-D-alanine:ammonia ligase (ADP-forming), EC 6.3.5.-
   ATP + NH3 + Undecaprenyl-diphospho-N-acetylmuramoyl-(N-acetylglucosamine)-L-alanyl-gamma-D-glutamyl-L-lysyl-D-alanyl-D-alanine -> ADP + Phosphate + H+ + Undecaprenyl-diphospho-N-acetylmuramoyl-(N-acetylglucosamine)-L-alanyl-D-isoglutaminyl-L-lysyl-D-alanyl-D-alanine  (cytosol)
   Genes: 47715__SBML_DOThSBML_DOT__peg_._2234

Genes: 47715__SBML_DOThSBML_DOT__peg_._2436, 47715__SBML_DOThSBML_DOT__peg_._2438, 47715__SBML_DOThSBML_DOT__peg_._50, 47715__SBML_DOThSBML_DOT__peg_._2234, 47715__SBML_DOThSBML_DOT__peg_._3065

Subsystem: Peptidoglycan biosynthesis